1262884.0 (lanl/friendlyNets): Valine, leucine and isoleucine degradation
Organism: Eubacterium sp. CAG:202
4 reactions and 2 genes.
The model file names no subsystems; reactions are grouped by the subsystem or pathway that their identifiers have in BiGG, VMH, KEGG or MetaCyc, so a group may be only a fragment of its pathway.

1. Propanoyl-CoA:carbon-dioxide ligase (ADP-forming), EC 6.4.1.3
   Propionyl-CoA + ATP + H2CO3 → D-methylmalonyl-CoA + ADP + Phosphate + H+  (cytosol)
   Genes: CDC01946.1

2. L-Isoleucine:2-oxoglutarate aminotransferase, EC 2.6.1.42
   L-Isoleucine + 2-Oxoglutarate ⇌ 3MOP + L-Glutamate  (cytosol)
   Genes: CDC02219.1

3. L-Valine:2-oxoglutarate aminotransferase, EC 2.6.1.42, 2.6.1.6
   L-Valine + 2-Oxoglutarate ⇌ L-Glutamate + 3-Methyl-2-oxobutanoate  (cytosol)
   Genes: CDC02219.1

4. L-Leucine:2-oxoglutarate aminotransferase, EC 2.6.1.42, 2.6.1.6, 2.6.1.67
   2-Oxoglutarate + L-Leucine ⇌ 4MOP + L-Glutamate  (cytosol)
   Genes: CDC02219.1